A KEGG organism pathway
Organism: Candidatus Profftia tarda (Prokaryotes > Bacteria > Enterobacteria > Profftia)
Derived from the reference map by orthology, which does not show that the pathway is active here.
Only part of this genome's gene assignments is listed here.

## Reaction sequence 1
1) Glycerone phosphate <=> D-Glyceraldehyde 3-phosphate. D-Glyceraldehyde 3-phosphate <=> Glycerone phosphate (R01015, EC 5.3.1.1). Catalysed by triosephosphate isomerase (TIM): tpiA (PROFFT_A_00310).
2) D-Glyceraldehyde 3-phosphate <=> 3-Phospho-D-glyceroyl phosphate. D-Glyceraldehyde 3-phosphate + Orthophosphate + NAD+ <=> 3-Phospho-D-glyceroyl phosphate + NADH + H+ (R01061, EC 1.2.1.12). Catalysed by glyceraldehyde 3-phosphate dehydrogenase (phosphorylating): gapA (PROFFT_A_05950).
3) 3-Phospho-D-glyceroyl phosphate <=> 3-Phospho-D-glycerate. ATP + 3-Phospho-D-glycerate <=> ADP + 3-Phospho-D-glyceroyl phosphate (R01512, EC 2.7.2.3). Catalysed by phosphoglycerate kinase: pgk (PROFFT_A_04020).
4) 3-Phospho-D-glycerate <=> 2-Phospho-D-glycerate. 2-Phospho-D-glycerate <=> 3-Phospho-D-glycerate (R01518, EC 5.4.2.12). Catalysed by 2,3-bisphosphoglycerate-independent phosphoglycerate mutase: gpmI (PROFFT_A_03530).
5) 2-Phospho-D-glycerate <=> Phosphoenolpyruvate. 2-Phospho-D-glycerate <=> Phosphoenolpyruvate + H2O (R00658, EC 4.2.1.11). Catalysed by enolase 1/2/3: eno (PROFFT_A_01010).
6) Phosphoenolpyruvate => Pyruvate. ATP + Pyruvate <=> ADP + Phosphoenolpyruvate (R00200, EC 2.7.1.40). Catalysed by pyruvate kinase: pykF (PROFFT_A_05660).

## Reaction sequence 2
1) beta-D-Glucose 6-phosphate => D-Glucono-1,5-lactone 6-phosphate. beta-D-Glucose 6-phosphate + NADP+ <=> D-Glucono-1,5-lactone 6-phosphate + NADPH + H+ (R02736, EC 1.1.1.363, 1.1.1.49). Catalysed by glucose-6-phosphate 1-dehydrogenase: zwf (PROFFT_A_00830). Alternatively: beta-D-Glucose 6-phosphate + NAD+ <=> D-Glucono-1,5-lactone 6-phosphate + NADH + H+ (R10907, EC 1.1.1.363). Catalysed by glucose-6-phosphate 1-dehydrogenase: zwf.
2) D-Glucono-1,5-lactone 6-phosphate => 6-Phospho-D-gluconate. D-Glucono-1,5-lactone 6-phosphate + H2O <=> 6-Phospho-D-gluconate (R02035, EC 3.1.1.31). Catalysed by 6-phosphogluconolactonase: pgl (PROFFT_A_00840).
3) 6-Phospho-D-gluconate => D-Ribulose 5-phosphate. 6-Phospho-D-gluconate + NADP+ <=> D-Ribulose 5-phosphate + CO2 + NADPH + H+ (R01528, EC 1.1.1.44). Catalysed by 6-phosphogluconate dehydrogenase: gnd (PROFFT_A_01910). Alternatively: 6-Phospho-D-gluconate + NAD+ <=> D-Ribulose 5-phosphate + CO2 + NADH + H+ (R10221, EC 1.1.1.343). Catalysed by 6-phosphogluconate dehydrogenase: gnd.

## Reaction sequence 3
1) L-Serine => O-Acetyl-L-serine. L-Serine + Acetyl-CoA <=> O-Acetyl-L-serine + CoA (R00586, EC 2.3.1.30). Catalysed by serine O-acetyltransferase: cysE (PROFFT_A_03570).
2) O-Acetyl-L-serine + Hydrogen sulfide => L-Cysteine. O-Acetyl-L-serine + Hydrogen sulfide <=> L-Cysteine + Acetate (R00897, EC 2.5.1.47). Catalysed by cysteine synthase: cysK (PROFFT_A_03840).

## Reaction sequence 4
1) Acetyl-CoA <=> Acetyl phosphate. Acetyl-CoA + Orthophosphate <=> CoA + Acetyl phosphate (R00230, EC 2.3.1.8). Catalysed by phosphate acetyltransferase: pta (PROFFT_A_01660).
2) Acetyl phosphate <=> Acetate. ATP + Acetate <=> ADP + Acetyl phosphate (R00315, EC 2.7.2.1). Catalysed by acetate kinase: ackA (PROFFT_A_01650).

## Reaction sequence 5 (genes listed for only part of it)
1) beta-D-Glucose 6-phosphate => D-Glucono-1,5-lactone 6-phosphate. Reaction R02736 (zwf), as in step 1 of reaction sequence 2. Alternatively: Reaction R10907 (zwf), as in step 1 of reaction sequence 2.
2) D-Glucono-1,5-lactone 6-phosphate => 6-Phospho-D-gluconate. Reaction R02035 (pgl), as in step 2 of reaction sequence 2.
3) 6-Phospho-D-gluconate => D-Ribulose 5-phosphate. Reaction R01528 (gnd), as in step 3 of reaction sequence 2. Alternatively: Reaction R10221 (gnd), as in step 3 of reaction sequence 2.
4) D-Ribulose 5-phosphate <=> D-Xylulose 5-phosphate (R01529, EC 5.1.3.1). Catalysed by ribulose-phosphate 3-epimerase: rpe (PROFFT_A_01370).
5) From the product of step 3: D-Ribulose 5-phosphate <=> D-Ribose 5-phosphate. Reaction R01056.
6) D-Ribose 5-phosphate + D-Xylulose 5-phosphate <=> Sedoheptulose 7-phosphate + D-Glyceraldehyde 3-phosphate. Sedoheptulose 7-phosphate + D-Glyceraldehyde 3-phosphate <=> D-Ribose 5-phosphate + D-Xylulose 5-phosphate (R01641, EC 2.2.1.1). Catalysed by transketolase: tktA (PROFFT_A_05680).
7) Sedoheptulose 7-phosphate + D-Glyceraldehyde 3-phosphate <=> D-Erythrose 4-phosphate + D-Fructose 6-phosphate (R08575, EC 2.2.1.2). Catalysed by transaldolase: tal (PROFFT_A_05590).
8) D-Erythrose 4-phosphate + D-Xylulose 5-phosphate <=> D-Fructose 6-phosphate + D-Glyceraldehyde 3-phosphate. D-Fructose 6-phosphate + D-Glyceraldehyde 3-phosphate <=> D-Erythrose 4-phosphate + D-Xylulose 5-phosphate (R01067, EC 2.2.1.1). Catalysed by transketolase: tktA.
9) D-Fructose 6-phosphate <=> alpha-D-Glucose 6-phosphate. alpha-D-Glucose 6-phosphate <=> D-Fructose 6-phosphate (R13199, EC 5.3.1.9). Catalysed by glucose-6-phosphate isomerase: pgi (PROFFT_A_06850).
10) alpha-D-Glucose 6-phosphate <=> beta-D-Glucose 6-phosphate (R02739, EC 5.3.1.9). Catalysed by glucose-6-phosphate isomerase: pgi.

## Reaction sequence 6 (genes listed for only part of it)
1) alpha-D-Glucose => alpha-D-Glucose 6-phosphate. Reaction R01786 or R02189 or R09085.
2) alpha-D-Glucose 6-phosphate <=> D-Fructose 6-phosphate. Reaction R13199 (pgi), as in step 9 of reaction sequence 5.
3) D-Fructose 6-phosphate => D-Fructose 1,6-bisphosphate. ATP + D-Fructose 6-phosphate <=> ADP + D-Fructose 1,6-bisphosphate (R00756, EC 2.7.1.11). Catalysed by 6-phosphofructokinase 1: pfkA (PROFFT_A_00970).
4) D-Fructose 1,6-bisphosphate <=> Glycerone phosphate + D-Glyceraldehyde 3-phosphate (R01068, EC 4.1.2.13). Catalysed by fructose-bisphosphate aldolase, class II: fbaA (PROFFT_A_04030).
5) Glycerone phosphate <=> D-Glyceraldehyde 3-phosphate. Reaction R01015 (tpiA), as in step 1 of reaction sequence 1.
6) D-Glyceraldehyde 3-phosphate <=> 3-Phospho-D-glyceroyl phosphate. Reaction R01061 (gapA), as in step 2 of reaction sequence 1.
7) 3-Phospho-D-glyceroyl phosphate <=> 3-Phospho-D-glycerate. Reaction R01512 (pgk), as in step 3 of reaction sequence 1.
8) 3-Phospho-D-glycerate <=> 2-Phospho-D-glycerate. Reaction R01518 (gpmI), as in step 4 of reaction sequence 1.
9) 2-Phospho-D-glycerate <=> Phosphoenolpyruvate. Reaction R00658 (eno), as in step 5 of reaction sequence 1.
10) Phosphoenolpyruvate => Pyruvate. Reaction R00200 (pykF), as in step 6 of reaction sequence 1.

## Further reactions
Acetyl-CoA => Malonyl-CoA. ATP + Acetyl-CoA + HCO3- <=> ADP + Orthophosphate + Malonyl-CoA (R00742, EC 6.4.1.2). Catalysed by acetyl-CoA carboxylase, biotin carboxylase subunit: accC (PROFFT_A_05530); acetyl-CoA carboxylase carboxyl transferase subunit alpha: accA (PROFFT_A_03610); acetyl-CoA carboxylase carboxyl transferase subunit beta: accD (PROFFT_A_06120); acetyl-CoA carboxylase biotin carboxyl carrier protein: accB (PROFFT_A_05520).
D-Erythrose 4-phosphate + Glycerone phosphate => Sedoheptulose 1,7-bisphosphate. Sedoheptulose 1,7-bisphosphate <=> Glycerone phosphate + D-Erythrose 4-phosphate (R01829, EC 4.1.2.13). Catalysed by fructose-bisphosphate aldolase, class II: fbaA.
Glycine => L-Serine. 5,10-Methylenetetrahydrofolate + Glycine + H2O <=> Tetrahydrofolate + L-Serine (R00945, EC 2.1.2.1). Catalysed by glycine hydroxymethyltransferase: glyA (PROFFT_A_00170).
Glycine => Ammonia. Glycine + Tetrahydrofolate + NAD+ <=> 5,10-Methylenetetrahydrofolate + Ammonia + CO2 + NADH + H+ (R01221, EC 1.4.1.27). Catalysed by dihydrolipoyl dehydrogenase: lpdA (PROFFT_A_01540).
10-Formyltetrahydrofolate => 5,10-Methenyltetrahydrofolate. 5,10-Methenyltetrahydrofolate + H2O <=> 10-Formyltetrahydrofolate + H+ (R01655, EC 3.5.4.9). Catalysed by methylenetetrahydrofolate dehydrogenase (NADP+) / methenyltetrahydrofolate cyclohydrolase: folD (PROFFT_A_02510).
5,10-Methenyltetrahydrofolate => 5,10-Methylenetetrahydrofolate. 5,10-Methylenetetrahydrofolate + NADP+ <=> 5,10-Methenyltetrahydrofolate + NADPH (R01220, EC 1.5.1.5). Catalysed by methylenetetrahydrofolate dehydrogenase (NADP+) / methenyltetrahydrofolate cyclohydrolase: folD.
Dihydrolipoylprotein => Lipoylprotein. Dihydrolipoylprotein + NAD+ <=> Lipoylprotein + NADH + H+ (R03815, EC 1.8.1.4). Catalysed by dihydrolipoyl dehydrogenase: lpdA.
D-Ribose 5-phosphate <=> 5-Phospho-alpha-D-ribose 1-diphosphate. ATP + D-Ribose 5-phosphate <=> AMP + 5-Phospho-alpha-D-ribose 1-diphosphate (R01049, EC 2.7.6.1). Catalysed by ribose-phosphate pyrophosphokinase: prs (PROFFT_A_06460).
Pyruvate => Acetyl-CoA. Pyruvate + CoA + NAD+ <=> Acetyl-CoA + CO2 + NADH + H+ (R00209, EC 1.2.1.104). Catalysed by pyruvate dehydrogenase E1 component: aceE (PROFFT_A_01510); dihydrolipoyl dehydrogenase: lpdA; pyruvate dehydrogenase E2 component (dihydrolipoyllysine-residue acetyltransferase): aceF (PROFFT_A_01530).
2-Oxoglutarate => Succinyl-CoA. 2-Oxoglutarate + CoA + NAD+ <=> Succinyl-CoA + CO2 + NADH + H+ (R08549, EC 1.2.1.105). Catalysed by dihydrolipoyl dehydrogenase: lpdA.
alpha-D-Glucose 6-phosphate <=> beta-D-Fructose 6-phosphate (R02740, EC 5.3.1.9). Catalysed by glucose-6-phosphate isomerase: pgi.

The pathway described above: Carbon metabolism - Candidatus Profftia tarda
KEGG pathway ptf01200
Class: Pathway map

## Modules complete in this genome
Cysteine biosynthesis, serine => cysteine (M00021)
Glycolysis, core module involving three-carbon compounds (M00002)
PRPP biosynthesis, ribose-5P => PRPP (M00005)
Pentose phosphate pathway, oxidative phase, glucose-6P => ribulose-5P (M00006)
Phosphate acetyltransferase-acetate kinase pathway, acetyl-CoA => acetate (M00579)
Pyruvate oxidation, pyruvate => acetyl-CoA (M00307)
